# Exopolysaccharide biosynthesis - Helicobacter pylori XZ274
KEGG pathway hey00543
Organism: Helicobacter pylori XZ274 (Prokaryotes > Bacteria > Campylobacterota > Helicobacter)
Derived from the reference map by orthology, which does not show that the pathway is active here.
Class: Metabolism > Glycan biosynthesis and metabolism

Genes
- MWE_1411: serine acetyltransferase [K00640; EC 2.3.1.30]
